AGORA2 Escherichia coli DEC13D: Histidine metabolism
Organism: Escherichia coli DEC13D
15 reactions and 16 genes.

1. ATP phosphoribosyltransferase (ATPPRT), EC 2.4.2.17
   ATP + 5-Phospho-alpha-D-ribose 1-diphosphate → Diphosphate + 1-(5-Phosphoribosyl)-ATP  (cytosol)
   Genes: 868199.3.2305_1.peg

2. phosphoribosyl-ATP pyrophosphatase (PRATPP), EC 3.6.1.31
   Water + 1-(5-Phosphoribosyl)-ATP → proton + Diphosphate + 1-(5-Phosphoribosyl)-AMP  (cytosol)
   Genes: 868199.3.2312_5_4.peg

3. phosphoribosyl-AMP cyclohydrolase (PRAMPC), EC 3.5.4.19
   Water + 1-(5-Phosphoribosyl)-AMP → 1-(5-Phosphoribosyl)-5-[(5-phosphoribosylamino)methylideneamino]imidazole-4-carboxamide  (cytosol)
   Genes: 868199.3.2312_5_4.peg

4. 1-(5-phosphoribosyl)-5-[(5-phosphoribosylamino)methylideneamino)imidazole-4-carboxamide isomerase (PRMICI), EC 5.3.1.16
   1-(5-Phosphoribosyl)-5-[(5-phosphoribosylamino)methylideneamino]imidazole-4-carboxamide ⇌ 5-[(5-phospho-1-deoxyribulos-1-ylamino)methylideneamino]-1-(5-phosphoribosyl)imidazole-4-carboxamide  (cytosol)
   Genes: 868199.3.2310_6.peg

5. Imidazole-glycerol-3-phosphate synthase (IG3PS), EC 2.4.2.-
   L-glutamine + 5-[(5-phospho-1-deoxyribulos-1-ylamino)methylideneamino]-1-(5-phosphoribosyl)imidazole-4-carboxamide → 5-Amino-1-(5-Phospho-D-ribosyl)imidazole-4-carboxamide + D-erythro-1-(Imidazol-4-yl)glycerol 3-phosphate + L-glutamate + proton  (cytosol)
   Genes: 868199.3.2309_7.peg

6. imidazoleglycerol-phosphate dehydratase (IGPDH), EC 4.2.1.19
   D-erythro-1-(Imidazol-4-yl)glycerol 3-phosphate → Water + 3-(Imidazol-4-yl)-2-oxopropyl phosphate  (cytosol)
   Genes: 868199.3.2308_11_8.peg

7. Histidinol-phosphate aminotransferase (EC 2.6.1.9) (HSTPTr)
   2-Oxoglutarate + L-Histidinol phosphate ⇌ L-glutamate + 3-(Imidazol-4-yl)-2-oxopropyl phosphate  (cytosol)
   Genes: 868199.3.2307_9.peg

8. formimidoylglutamase (FGLU), EC 3.5.3.8
   N-Formimidoyl-L-glutamate + Water + proton → Formamide + L-glutamate  (cytosol)
   Genes: BE23_RS02380

9. histidinol-phosphatase (HISTP), EC 3.1.3.15
   Water + L-Histidinol phosphate → L-Histidinol + hydrogenphosphate  (cytosol)
   Genes: 868199.3.2308_11_8.peg

10. histidinol dehydrogenase (HISTD), EC 1.1.1.23
   Water + L-Histidinol + 2 Nicotinamide adenine dinucleotide → 3 proton + L-histidine + 2 Nicotinamide adenine dinucleotide - reduced  (cytosol)
   Genes: 868199.3.2306_15.peg

11. Histidine Decarboxylase (HISDC), EC 4.1.1.22, 4.1.1.28
   proton + L-histidine → Carbon dioxide + Histamine  (cytosol)
   Genes: WP_001005579.1 or BE23_RS02645

12. L-histidinol:NAD+ oxidoreductase (HISTDOX)
   L-Histidinol + Nicotinamide adenine dinucleotide ⇌ proton + L-Histidinal + Nicotinamide adenine dinucleotide - reduced  (cytosol)
   Genes: (BE23_RS12490 or WP_001413482.1) or (BE23_RS12490 or WP_001413482.1)

13. L-histidinal:NAD+ oxidoreductase (HISTLOX)
   Water + L-Histidinal + Nicotinamide adenine dinucleotide → 2 proton + L-histidine + Nicotinamide adenine dinucleotide - reduced  (cytosol)
   Genes: (WP_001413482.1 or BE23_RS12490) or (BE23_RS12490 or WP_001413482.1)

14. Imidazole Acetaldeyde Dehydrogenase (IMACTD), EC 1.2.1.3
   Water + imidazole-4-acetaldehyde + Nicotinamide adenine dinucleotide → 2 proton + imidazol-4-ylacetate + Nicotinamide adenine dinucleotide - reduced  (cytosol)
   Genes: WP_000183978.1 or WP_001075690.1 or WP_000153500.1

15. N-Formyl-L-aspartate amidohydrolase (NFASPAH)
   Water + N-Formyl-L-aspartate ⇌ L-aspartate + Formate  (cytosol)
   Genes: BE23_RS14155

Genes: 868199.3.2305_1.peg, BE23_RS02380, WP_001005579.1, BE23_RS02645, 868199.3.2306_15.peg, BE23_RS12490, WP_001413482.1, 868199.3.2308_11_8.peg, 868199.3.2307_9.peg, 868199.3.2309_7.peg, WP_000183978.1, WP_001075690.1, WP_000153500.1, BE23_RS14155, 868199.3.2312_5_4.peg, 868199.3.2310_6.peg